# Purine metabolism - Agrococcus sp. SCSIO52902
KEGG pathway agri00230
Organism: Agrococcus sp. SCSIO52902
Derived from the reference map by orthology, which does not show that the pathway is active here.
Only part of this genome's gene assignments is listed here.
Class: Metabolism > Nucleotide metabolism

[Reactions]
- 5'-Phosphoribosyl-N-formylglycinamide => 2-(Formamido)-N1-(5'-phosphoribosyl)acetamidine. ATP + 5'-Phosphoribosyl-N-formylglycinamide + L-Glutamine + H2O <=> ADP + Orthophosphate + 2-(Formamido)-N1-(5'-phosphoribosyl)acetamidine + L-Glutamate (R04463, EC 6.3.5.3). Catalysed by phosphoribosylformylglycinamidine synthase subunit PurL: purL (MU522_03320).
- 2-(Formamido)-N1-(5'-phosphoribosyl)acetamidine => Aminoimidazole ribotide. ATP + 2-(Formamido)-N1-(5'-phosphoribosyl)acetamidine <=> ADP + Orthophosphate + Aminoimidazole ribotide (R04208, EC 6.3.3.1). Catalysed by phosphoribosylformylglycinamidine cyclo-ligase: purM (MU522_03235).
- Xanthosine 5'-phosphate => GMP. ATP + Xanthosine 5'-phosphate + Ammonia <=> AMP + Diphosphate + GMP (R01230, EC 6.3.5.2). Catalysed by GMP synthase (glutamine-hydrolysing): guaA (MU522_07010).
- Xanthosine 5'-phosphate => GMP. ATP + Xanthosine 5'-phosphate + L-Glutamine + H2O <=> AMP + Diphosphate + GMP + L-Glutamate (R01231, EC 6.3.5.2). Catalysed by GMP synthase (glutamine-hydrolysing): guaA.
- Hypoxanthine => IMP. IMP + Diphosphate <=> Hypoxanthine + 5-Phospho-alpha-D-ribose 1-diphosphate (R01132, EC 2.4.2.8). Catalysed by hypoxanthine phosphoribosyltransferase: hpt (MU522_06205).
- Xanthine => Xanthosine 5'-phosphate. Xanthosine 5'-phosphate + Diphosphate <=> Xanthine + 5-Phospho-alpha-D-ribose 1-diphosphate (R02142, EC 2.4.2.8). Catalysed by hypoxanthine phosphoribosyltransferase: hpt.
- Guanine => GMP. GMP + Diphosphate <=> Guanine + 5-Phospho-alpha-D-ribose 1-diphosphate (R01229, EC 2.4.2.8). Catalysed by hypoxanthine phosphoribosyltransferase: hpt.
- alpha-D-Ribose 1-phosphate <=> D-Ribose 5-phosphate (R01057, EC 5.4.2.2). Catalysed by phosphoglucomutase: pgm (MU522_03130).

[Modules complete in this genome]
- De novo purine biosynthesis, PRPP + glutamine => IMP (M00048)
